Pathway: Proteasome - Mycobacterium sp. VKM Ac-1817D
KEGG pathway myv03050
Organism: Mycobacterium sp. VKM Ac-1817D (Prokaryotes > Bacteria > Actinomycetota > Mycobacterium)
The steps and any description are KEGG's general ones. This genome's genes are matched to them by orthology.
Class: Genetic Information Processing > Folding, sorting and degradation

The proteasome is a protein-destroying apparatus involved in many essential cellular functions, such as regulation of cell cycle, cell differentiation, signal transduction pathways, antigen processing for appropriate immune responses, stress signaling, inflammatory responses, and apoptosis. It is capable of degrading a variety of cellular proteins in a rapid and timely fashion and most substrate proteins are modified by ubiquitin before their degradation by the proteasome. The proteasome is a large protein complex consisting of a proteolytic core called the 20S particle and ancillary factors that regulate its activity in various ways. The most common form is the 26S proteasome containing one 20S core particle and two 19S regulatory particles that enable the proteasome to degrade ubiquitinated proteins by an ATP-dependent mechanism. Another form is the immunoproteasome containing two 11S regulatory particles, PA28 alpha and PA28 beta, which are induced by interferon gamma under the conditions of intensified immune response. Other regulatory particles include PA28 gamma and PA200. Although PA28 gamma also belongs to a family of activators of the 20S proteasome, it is localized within the nucleus and forms a homoheptamer. PA28 gamma has been implicated in the regulation of cell cycle progression and apoptosis. PA200 has been identified as a large nuclear protein that stimulates proteasomal hydrolysis of peptides.

Genes
- G155_17720: ATPase AAA [K13527]
- G155_17660: proteasome subunit alpha [K03432; EC 3.4.25.1]
- G155_17665: proteasome subunit beta [K03433; EC 3.4.25.1]
